One subsystem of output_orthofinder_from_LF82 (PaulineGHG/aucomana), a genome-scale metabolic model of an organism or community that the file does not name: 3 reactions and 3 genes.

- L-serine + a tetrahydrofolate ⇌ a 5,10-methylenetetrahydrofolate + glycine + H2O in the cytosol. Serine hydroxymethyltransferase, encoded by EC042_2755.
- glycine + a tetrahydrofolate + NAD+ ⇌ a 5,10-methylenetetrahydrofolate + ammonium + CO2 + NADH in the cytosol. glycine cleavage system H protein, encoded by EC042_3115.
- H2O + 2-phosphoglycolate → glycolate + phosphate in the cytosol. Phosphoglycolate phosphatase, encoded by EC042_3646.

Subsystem: photorespiration